Model Exported from COBRA Toolbox (emilpaulitz/PCM): Reactions with no subsystem (part 2 of 2)
Organism: an organism or community that the file does not name
238 reactions and 405 genes.

128. ATP:deoxyuridine 5'-phosphotransferase (R02099), EC 2.7.1.145, 2.7.1.21
   Adenosine 5-triphosphate + H+, proton + Deoxyuridine => Adenosine 5-diphosphate + dUMP  (chloroplast)
   Note: Imported from aragem model, gpr from Uniprot

129. 5,10-methylenetetrahydrofolate,NADPH:dUMP C-methyltransferase (R06613), EC 2.1.1.148
   NADPH + H+, proton + 5,10-Methylenetetrahydrofolate + dUMP => NADP+ + 5,6,7,8-Tetrahydrofolate + dTMP  (chloroplast)
   Genes: GRMZM2G003109_T01.CDS or GRMZM2G161337_T02.CDS or GRMZM2G161337_T01.CDS or GRMZM2G161337_T03.CDS or AC206201.3_FGT004.CDS
   Note: Evidence and GPR from Uniprot or BRENDA

130. acetaldehyde:NAD+ oxidoreductase (CoA-acetylating) (R00228), EC 1.2.1.10
   NAD+ + CoA + Acetaldehyde <=> NADH + [FA0705] CoA 2:0 [Acetyl coenzyme A] + H+, proton  (chloroplast)
   Note: Imported from aragem model, gpr from Uniprot

131. NADPH:oxidized-thioredoxin oxidoreductase (R02016), EC 1.8.1.9
   NADPH + H+, proton + Thioredoxin disulfide => NADP+ + Thioredoxin  (chloroplast)
   Genes: At2g41680

132. O3-acetyl-L-serine:thiosulfate 2-amino-2-carboxyethyltransferase (reducing, L-cysteine-forming); (R04859), EC 2.5.1.47
   O-Acetyl-L-serine + Thiosulfate + Thioredoxin <=> Acetate + 2 H+, proton + Sulfite + Cysteine + Thioredoxin disulfide  (chloroplast)
   Genes: At2g43750

133. R11227, EC 1.14.15.17
   O2, oxygen + 2 H+, proton + 2 Reduced ferredoxin + Pheophorbide a => H2O, water + 2 Oxidized ferredoxin + Epoxypheophorbide a  (chloroplast)
   Genes: At3g44880
   Note: Imported from aragem model, gpr from Uniprot

134. 1D-myo-inositol 3-phosphate phosphohydrolase (R01187), EC 3.1.3.25
   H2O, water + 1D-myo-Inositol 3-phosphate => Orthophosphate + 2 H+, proton + myo-Inositol  (chloroplast)
   Genes: At1g31190 or At4g39120
   Note: Imported from aragem model, gpr from Uniprot

135. ferredoxin:thioredoxin disulfide oxidoreductase (R09502), EC 1.8.7.2
   2 H+, proton + 2 Reduced ferredoxin + Thioredoxin disulfide => 2 Oxidized ferredoxin + Thioredoxin  (chloroplast)
   Genes: At2g04700

136. 2'-deoxyuridine 5'-diphosphate:oxidized-thioredoxin 2'-oxidoreductase (R02018), EC 1.17.4.1
   Uridine diphosphate + Thioredoxin => H2O, water + dUDP + Thioredoxin disulfide  (chloroplast)
   Note: Evidence and GPR from Uniprot or BRENDA

137. rxn03005 (R04326), EC 2.1.2.2
   H2O, water + 5,10-Methenyltetrahydrofolate + 5-phosphoribosylglycineamide => 2 H+, proton + 5,6,7,8-Tetrahydrofolate + 5-phosphoribosyl-formylglycinamide  (chloroplast)
   Genes: At1g31220
   Note: Imported from aragem model, gpr from Uniprot

138. magnesium-protoporphyrin-IX 13-monomethyl ester,NADPH:oxygen oxidoreductase (hydroxylating) (R10068), EC 1.14.13.81
   3 NADPH + 3 O2, oxygen + 2 H+, proton + Magnesium protoporphyrin monomethyl ester => 5 H2O, water + 3 NADP+ + Divinylprotochlorophyllide  (chloroplast)
   Genes: At3g56940
   Note: Imported from aragem model, gpr from Uniprot

139. sucrose alpha-glucohydrolase (R00802), EC 3.2.1.20, 3.2.1.26, 3.2.1.48
   H2O, water + Sucrose => alpha-D-Glucose + D-Fructose  (chloroplast)
   Genes: At5g22510
   Note: Imported from aragem model, gpr from Uniprot

140. (S)-malate hydro-lyase (fumarate-forming) (R01082), EC 4.2.1.2
   Malate <=> H2O, water + Fumarate  (chloroplast)
   Genes: A0A178U603
   Note: Imported from aragem model, gpr from Uniprot

141. sulfite:oxygen oxidoreductase (R00533), EC 1.8.3.1
   H2O, water + O2, oxygen + Sulfite => Hydrogen peroxide + Sulfate  (chloroplast)
   Note: Imported from aragem model, gpr from Uniprot

142. rxn01375 (R01885), EC 3.6.1.21
   H2O, water + ADP-ribose => Adenosine 5-monophosphate + 2 H+, proton + alpha-D-Ribose 1-phosphate  (chloroplast)
   Genes: At4g11980
   Note: Imported from aragem model, gpr from Uniprot

143. 9alpha-copalyl-diphosphate lyase (decyclizing) (R06312), EC 5.5.1.14
   3 H+, proton + Geranylgeranyl_diphosphate => 9alpha-Copalyl diphosphate  (chloroplast)
   Genes: Os04g0178300
   Note: Imported from aragem model, gpr from Uniprot

144. 9alpha-copalyl-diphosphate diphosphate-lyase (9beta-pimara-7,15-diene-forming) (R09117), EC 4.2.3.35
   9alpha-Copalyl diphosphate => Diphosphate, Pyrophosphate + 3 H+, proton + 9beta-Pimara-7,15-diene  (chloroplast)
   Genes: Os04g0179700
   Note: Imported from aragem model, gpr from Uniprot

145. ent-copalyl-diphosphate lyase (R02068), EC 5.5.1.13
   3 H+, proton + Geranylgeranyl_diphosphate => ent-Copalyl diphosphate  (chloroplast)
   Genes: At4g02780
   Note: Imported from aragem model, gpr from Uniprot

146. ent-copalyl-diphosphate diphosphate-lyase [ent-sandaracopimara-8(14),15-diene-forming] (R09120), EC 4.2.3.29
   ent-Copalyl diphosphate => Diphosphate, Pyrophosphate + 3 H+, proton + (+)-Sandaracopimaradiene  (chloroplast)
   Genes: Os12g0491800
   Note: Imported from aragem model, gpr from Uniprot

147. GDP-L-fucose:NADP+ 4-oxidoreductase (3,5-epimerizing) (R05692), EC 1.1.1.271
   NADPH + H+, proton + GDP-4-dehydro-6-deoxy-D-mannose => NADP+ + GDP-L-fucose  (chloroplast)
   Genes: A0A7G2DUG9
   Note: Imported from aragem model, gpr from Uniprot

148. GTP:alpha-D-mannose-1-phosphate guanylyltransferase (R00885), EC 2.7.7.13
   Guanosine triphosphate + H+, proton + D-Mannose 1-phosphate => Diphosphate, Pyrophosphate + GDP-mannose  (chloroplast)
   Note: Imported from aragem model, gpr from Uniprot

149. GDP-alpha-D-mannose 4,6-hydro-lyase (GDP-4-dehydro-alpha-D-rhamnose-forming); (R00888), EC 4.2.1.47
   GDP-mannose => H2O, water + GDP-4-dehydro-6-deoxy-D-mannose  (chloroplast)
   Genes: Potri.005G116200 or Potri.007G013900 or At5g66280
   Note: Evidence and GPR from Uniprot or BRENDA

150. cyanoglycoside glucohydrolase (R04949), EC 3.2.1.21
   H2O, water + Cyanoglycoside => Glucose + Cyanohydrin  (chloroplast)
   Genes: Q41761 or P49235
   Note: Imported from aragem model, gpr from Uniprot

151. UDPglucose:(S)-4-hydroxymandelonitrile beta-D-glucosyltransferase (R04948), EC 2.4.1.178, 2.4.1.63, 2.4.1.85
   UDP-Glucose + Cyanohydrin => Uridine diphosphate + H+, proton + Cyanoglycoside  (chloroplast)
   Note: Imported from aragem model, gpr from Uniprot

152. NADH:quinone oxidoreductase (R07358), EC 1.6.5.2, 1.6.5.9
   NADH + H+, proton + Quinone => NAD+ + Hydroquinone  (chloroplast)
   Note: Evidence and GPR from Uniprot or BRENDA

153. Alternative NAD(P)H-ubiquinone oxidoreductase (AOX4_quin_h)
   O2, oxygen + 2 Hydroquinone => 2 H2O, water + 2 Quinone  (chloroplast)
   Genes: At4g22260

154. geranyl-diphosphate diphosphate-lyase [(3S)-linalool-forming] (R07631), EC 4.2.3.25
   H2O, water + Geranyl_diphosphate => Diphosphate, Pyrophosphate + (+)-Linalool  (chloroplast)
   Genes: At1g61680
   Note: Evidence and GPR from Uniprot or BRENDA

155. 2-iminopropanoate aminohydrolase (R11099), EC 3.5.99.10, 4.1.99.1, 4.1.99.2, 4.3.1.17
   H2O, water + 2-Iminopropanoate => Ammonia + Pyruvate  (chloroplast)
   Genes: P25306
   Note: Evidence and GPR from Uniprot or BRENDA

156. pyruvaldehyde:NAD+ oxidoreductase; (R00203), EC 1.2.1.22, 1.2.1.23
   H2O, water + NAD+ + Methylglyoxal => NADH + Pyruvate + 2 H+, proton  (chloroplast)
   Genes: GRMZM2G060800_T02.CDS or GRMZM2G060800_T01.CDS
   Note: Evidence and GPR from Uniprot or BRENDA

157. NADPH:quinone oxidoreductase (R07359), EC 1.6.5.10, 1.6.5.2
   NADPH + H+, proton + Quinone => NADP+ + Hydroquinone  (chloroplast)
   Note: Evidence and GPR from Uniprot or BRENDA

158. 5,6-Dihydrouracil:NADP+ oxidoreductase (R00978), EC 1.3.1.2
   NADP+ + 5,6-Dihydrouracil <=> NADPH + H+, proton + Uracil  (chloroplast)
   Genes: At3g17810

159. dimethylallyl-diphosphate:isopentenyl-diphosphate dimethylallylcistransferase (R01659), EC 2.5.1.142, 2.5.1.28, 2.5.1.92
   3 H+, proton + [PR0101] Isopentenyl_diphosphate + Dimethylallyl_diphosphate => Diphosphate, Pyrophosphate + Neryl diphosphate  (chloroplast)
   Genes: C1K5M2
   Note: Evidence and GPR from Uniprot or BRENDA

160. 2'-deoxyguanosine 5'-diphosphate:oxidized-thioredoxin 2'-oxidoreductase (R02019), EC 1.17.4.1
   Guanosine diphosphate + 3 H+, proton + Thioredoxin => H2O, water + dGDP + Thioredoxin disulfide  (chloroplast)
   Note: Evidence and GPR from Uniprot or BRENDA

161. 2-oxopropanal:NADP+ oxidoreductase (R00205), EC 1.2.1.49
   H2O, water + NADP+ + Methylglyoxal => NADPH + Pyruvate + 2 H+, proton  (chloroplast)
   Genes: GRMZM2G060800_T02.CDS or GRMZM2G060800_T01.CDS
   Note: Evidence and GPR from Uniprot or BRENDA

162. 2'-deoxycytidine diphosphate:oxidized-thioredoxin 2'-oxidoreductase (R02024), EC 1.17.4.1
   3 H+, proton + CDP + Thioredoxin => H2O, water + dCDP + Thioredoxin disulfide  (chloroplast)
   Note: Evidence and GPR from Uniprot or BRENDA

163. cytidine-5'-monophosphate phosphohydrolase (R00511), EC 3.1.3.5, 3.1.3.91
   H2O, water + Cytidine 5-monophosphate => Orthophosphate + Cytidine  (chloroplast)
   Genes: GRMZM2G044819_T01.CDS or GRMZM2G044819_T02.CDS or GRMZM2G044819_T03.CDS
   Note: Evidence and GPR from Uniprot or BRENDA

164. ATP:cytidine 5'-phosphotransferase (R00513), EC 2.7.1.213, 2.7.1.48
   Adenosine 5-triphosphate + Cytidine => Adenosine 5-diphosphate + Cytidine 5-monophosphate + H+, proton  (chloroplast)
   Genes: At3g27190 or At5g40870
   Note: Imported from aragem model, gpr from Uniprot

165. IMP:NAD+ oxidoreductase (R01130), EC 1.1.1.205
   H2O, water + NAD+ + H+, proton + Inosine 5-Monophosphate <=> NADH + Xanthosine 5'-phosphate  (chloroplast)
   Genes: GRMZM2G035042_T01.CDS
   Note: Evidence and GPR from Uniprot or BRENDA

166. xanthosine-5'-phosphate:ammonia ligase (AMP-forming) (R01230), EC 6.3.5.2
   Adenosine 5-triphosphate + Ammonia + Xanthosine 5'-phosphate => Diphosphate, Pyrophosphate + Adenosine 5-monophosphate + 2 H+, proton + GMP  (chloroplast)
   Note: Evidence and GPR from Uniprot or BRENDA

167. D-mannose 6-phosphate 1,6-phosphomutase (R01818), EC 5.4.2.8
   2 H+, proton + D-Mannose 6-phosphate <=> D-Mannose 1-phosphate  (chloroplast)
   Genes: GRMZM2G067908_T02.CDS or GRMZM2G069676_T02.CDS or GRMZM2G067908_T01.CDS or GRMZM2G069676_T03.CDS or GRMZM2G069676_T01.CDS
   Note: Evidence and GPR from Uniprot or BRENDA

168. GDP:D-mannose-1-phosphate guanylyltransferase (R00883), EC 2.7.7.22
   Guanosine diphosphate + H+, proton + D-Mannose 1-phosphate => Orthophosphate + GDP-mannose  (chloroplast)
   Genes: Potri.008G060100 or Potri.010G198800 or Potri.008G006700 or Potri.006G090300 or Potri.001G355600 or Potri.011G087200 or Potri.017G126100
   Note: Evidence and GPR from Uniprot or BRENDA

169. (2E,6E)-farnesyl-diphosphate:isopentenyl-diphosphate farnesyltranstransferase (adding 3 isopentenyl units) (R09245), EC 2.5.1.83
   3 H+, proton + 3 [PR0101] Isopentenyl_diphosphate + [PR010301] trans_trans-Farnesyl_diphosphate => 3 Diphosphate, Pyrophosphate + all-trans-Hexaprenyl diphosphate  (chloroplast)
   Genes: GRMZM2G112728_T05.CDS or GRMZM2G163809_T05.CDS or GRMZM2G112728_T03.CDS or GRMZM2G115077_T01.CDS or GRMZM2G112728_T01.CDS or GRMZM2G163809_T03.CDS or GRMZM2G163809_T06.CDS or GRMZM2G112728_T06.CDS or GRMZM2G112728_T04.CDS or GRMZM2G163809_T04.CDS or GRMZM2G112728_T02.CDS or GRMZM2G163809_T01.CDS or GRMZM2G163809_T02.CDS
   Note: Evidence and GPR from Uniprot or BRENDA

170. (2E,6E)-farnesyl-diphosphate:isopentenyl-diphosphate farnesyltranstransferase (adding 4 isopentenyl units) (R09247), EC 2.5.1.30
   3 H+, proton + 4 [PR0101] Isopentenyl_diphosphate + [PR010301] trans_trans-Farnesyl_diphosphate => 4 Diphosphate, Pyrophosphate + all-trans-Heptaprenyl diphosphate  (chloroplast)
   Genes: GRMZM2G112728_T05.CDS or GRMZM2G163809_T05.CDS or GRMZM2G112728_T03.CDS or GRMZM2G115077_T01.CDS or GRMZM2G112728_T01.CDS or GRMZM2G163809_T03.CDS or GRMZM2G163809_T06.CDS or GRMZM2G112728_T06.CDS or GRMZM2G112728_T04.CDS or GRMZM2G163809_T04.CDS or GRMZM2G112728_T02.CDS or GRMZM2G163809_T01.CDS or GRMZM2G163809_T02.CDS
   Note: Evidence and GPR from Uniprot or BRENDA

171. (2E,6E)-farnesyl-diphosphate:isopentenyl-diphosphate farnesyltranstransferase (adding 5 isopentenyl units) (R09248), EC 2.5.1.90
   3 H+, proton + 5 [PR0101] Isopentenyl_diphosphate + [PR010301] trans_trans-Farnesyl_diphosphate => 5 Diphosphate, Pyrophosphate + all-trans-Octaprenyl diphosphate  (chloroplast)
   Genes: GRMZM2G112728_T05.CDS or GRMZM2G163809_T05.CDS or GRMZM2G112728_T03.CDS or GRMZM2G115077_T01.CDS or GRMZM2G112728_T01.CDS or GRMZM2G163809_T03.CDS or GRMZM2G163809_T06.CDS or GRMZM2G112728_T06.CDS or GRMZM2G112728_T04.CDS or GRMZM2G163809_T04.CDS or GRMZM2G112728_T02.CDS or GRMZM2G163809_T01.CDS or GRMZM2G163809_T02.CDS
   Note: Evidence and GPR from Uniprot or BRENDA

172. geranylgeranyl-diphosphate:isopentenyl-diphosphate transferase (adding 2 isopentenyl units) (R09246), EC 2.5.1.82
   3 H+, proton + 2 [PR0101] Isopentenyl_diphosphate + Geranylgeranyl_diphosphate => 2 Diphosphate, Pyrophosphate + all-trans-Hexaprenyl diphosphate  (chloroplast)
   Genes: GRMZM2G112728_T05.CDS or GRMZM2G163809_T05.CDS or GRMZM2G112728_T03.CDS or GRMZM2G115077_T01.CDS or GRMZM2G112728_T01.CDS or GRMZM2G163809_T03.CDS or GRMZM2G163809_T06.CDS or GRMZM2G112728_T06.CDS or GRMZM2G112728_T04.CDS or GRMZM2G163809_T04.CDS or GRMZM2G112728_T02.CDS or GRMZM2G163809_T01.CDS or GRMZM2G163809_T02.CDS
   Note: Evidence and GPR from Uniprot or BRENDA

173. dUTP nucleotidohydrolase (R02100), EC 3.6.1.23
   H2O, water + H+, proton + dUTP => Diphosphate, Pyrophosphate + dUMP  (chloroplast)
   Genes: unknown gene
   Note: Evidence and GPR from Uniprot or BRENDA

174. L-glutamine:phenylpyruvate aminotransferase (R01375), EC 2.6.1.64
   Glutamine + H+, proton + Phenylpyruvate <=> Phenylalanine + 2-Oxoglutaramate  (chloroplast)
   Genes: unknown gene
   Note: Evidence and GPR from Uniprot or BRENDA

175. ATP:1D-myo-inositol 3-phosphotransferase; (R07279), EC 2.7.1.64
   Adenosine 5-triphosphate + H+, proton + myo-Inositol => Adenosine 5-diphosphate + 1D-myo-Inositol 3-phosphate  (chloroplast)
   Genes: unknown gene
   Note: Evidence and GPR from Uniprot or BRENDA

176. 3-ureidopropanoate amidohydrolase (R00905), EC 3.5.1.6
   H2O, water + H+, proton + 3-Ureidopropionate => CO2, carbon dioxide + Ammonia + beta-Alanine  (chloroplast)
   Genes: unknown gene
   Note: Evidence and GPR from Uniprot or BRENDA

177. cytidine aminohydrolase (R01878), EC 3.5.4.5
   H2O, water + H+, proton + Cytidine => Ammonia + Uridine  (chloroplast)
   Genes: Potri.006G150600 or Potri.018G066400
   Note: Evidence and GPR from Uniprot or BRENDA

178. ATP:uridine 5'-phosphotransferase (R00964), EC 2.7.1.213, 2.7.1.48
   Adenosine 5-triphosphate + Uridine => Adenosine 5-diphosphate + H+, proton + Uridine 5-phosphate  (chloroplast)
   Genes: At3g27190 or At5g40870
   Note: Imported from aragem model, gpr from Uniprot

179. UTP:formate 2'-oxidoreductase (R11635), EC 1.1.98.6
   Formate + Uridine triphosphate + H+, proton => H2O, water + CO2, carbon dioxide + dUTP  (chloroplast)
   Note: Evidence and GPR from Uniprot or BRENDA

180. uridine 5'-monophosphate phosphohydrolase (R00963), EC 3.1.3.5
   H2O, water + Uridine 5-phosphate => Orthophosphate + Uridine  (chloroplast)
   Genes: GRMZM2G044819_T01.CDS or GRMZM2G044819_T02.CDS or GRMZM2G044819_T03.CDS
   Note: Evidence and GPR from Uniprot or BRENDA

181. GTP:uridine 5'-phosphotransferase (R00968), EC 2.7.1.48
   Guanosine triphosphate + Uridine => Guanosine diphosphate + H+, proton + Uridine 5-phosphate  (chloroplast)
   Genes: At3g27190 or At5g40870
   Note: Imported from aragem model, gpr from Uniprot

182. ATP:pseudouridine 5'-phosphotransferase (R03315), EC 2.7.1.83
   Adenosine 5-triphosphate + H+, proton + Pseudouridine => Adenosine 5-diphosphate + Pseudouridine 5'-phosphate  (chloroplast)
   Genes: Potri.004G151600 or Potri.004G152100
   Note: Evidence and GPR from Uniprot or BRENDA

183. uracil hydro-lyase (adding D-ribose 5-phosphate;pseudouridine-5'-phosphate-forming) (R01055), EC 4.2.1.70
   2 H+, proton + Uracil + D-Ribose 5-phosphate <=> H2O, water + Pseudouridine 5'-phosphate  (chloroplast)
   Genes: Potri.013G154200 or Potri.009G048600 or Potri.002G014366 or Potri.005G199300 or Potri.002G014432 or Potri.005G247000 or Potri.001G254001
   Note: Evidence and GPR from Uniprot or BRENDA

184. guanosine 5'-monophosphate phosphohydrolase (R01227), EC 3.1.3.5
   H2O, water + GMP => Orthophosphate + 2 H+, proton + Guanosine  (chloroplast)
   Genes: GRMZM2G044819_T01.CDS or GRMZM2G044819_T02.CDS or GRMZM2G044819_T03.CDS
   Note: Evidence and GPR from Uniprot or BRENDA

185. ATP:guanosine 5'-phosphotransferase (R01228), EC 2.7.1.73
   Adenosine 5-triphosphate + H+, proton + Guanosine => Adenosine 5-diphosphate + GMP  (chloroplast)
   Note: Evidence and GPR from Uniprot or BRENDA

186. deoxycytidine aminohydrolase (R02485), EC 3.5.4.5
   H2O, water + H+, proton + Deoxycytidine => Ammonia + Deoxyuridine  (chloroplast)
   Genes: Potri.006G150600 or Potri.018G066400
   Note: Evidence and GPR from Uniprot or BRENDA

187. L-cysteine hydrogen-sulfide-lyase (adding HCN) (R03524), EC 4.4.1.9
   Cysteine + Hydrogen cyanide <=> H+, proton + Hydrosulfide + 3-Cyano-L-alanine  (chloroplast)
   Genes: Potri.002G160800 or Potri.014G086300
   Note: Evidence and GPR from Uniprot or BRENDA

188. dCMP aminohydrolase (R01663), EC 3.5.4.12
   H2O, water + H+, proton + dCMP => Ammonia + dUMP  (chloroplast)
   Genes: Potri.012G097800 or Potri.015G096400
   Note: Evidence and GPR from Uniprot or BRENDA

189. malonyl-CoA carboxy-lyase (acetyl-CoA-forming) (R00233), EC 4.1.1.9
   H+, proton + [FA0705] CoA 3:1;O2 [Malonyl-Coenzyme A] => CO2, carbon dioxide + [FA0705] CoA 2:0 [Acetyl coenzyme A]  (chloroplast)
   Genes: Potri.004G005500 or Potri.011G010400
   Note: Evidence and GPR from Uniprot or BRENDA

190. FADH2:NAD+ oxidoreductase (R09748), EC 1.5.1.36, 1.5.1.37, 1.5.1.45
   NAD+ + FADH2 <=> NADH + H+, proton + FAD; Flavin adenine dinucleotide  (chloroplast)
   Genes: unknown gene
   Note: Added for modeling purpose. Some way of activating FAD must be present

191. spontaneous NADH damaging; MNXR117736 (NADH_dmg_h)
   H2O, water + NADH + 2 H+, proton => (6S)-6beta-Hydroxy-1,4,5,6-tetrahydronicotinamide-adenine dinucleotide  (chloroplast)

192. guanosine 3'-diphosphate 5'-triphosphate 5'-phosphohydrolase (R03409), EC 3.6.1.11, 3.6.1.40
   H2O, water + Guanosine 3'-diphosphate 5'-triphosphate <=> Orthophosphate + H+, proton + Guanosine 3',5'-bis(diphosphate)  (chloroplast)
   Note: GPR unknown but connects pppGpp and ppGpp, and for both there is evidence in the chloroplast

193. L-asparagine hydro-lyase (3-cyanoalanine-forming) (R01267), EC 3.5.5.4, 4.2.1.65
   H2O, water + 3-Cyano-L-alanine => L-Asparagine  (chloroplast)
   Genes: Potri.004G199600 or Potri.006G207700 or Potri.009G161001 or Potri.016G074200
   Note: Evidence and GPR from Uniprot or BRENDA

194. dUTP nucleotidohydrolase (R02330), EC 3.6.1.39
   H2O, water + dUTP => Orthophosphate + H+, proton + dUDP  (chloroplast)
   Genes: GRMZM2G175867_T02.CDS or GRMZM2G127230_T02.CDS or GRMZM2G110408_T01.CDS or GRMZM2G162529_T01.CDS or GRMZM2G460396_T01.CDS or GRMZM2G373175_T01.CDS or GRMZM5G866100_T01.CDS or GRMZM2G116634_T01.CDS or GRMZM2G448389_T01.CDS or GRMZM2G113093_T02.CDS or GRMZM2G035338_T02.CDS or GRMZM2G432390_T01.CDS or GRMZM2G113093_T01.CDS or GRMZM2G320325_T02.CDS or GRMZM2G162800_T01.CDS or GRMZM2G163193_T01.CDS or GRMZM2G163193_T04.CDS or GRMZM2G126361_T01.CDS or GRMZM2G373175_T02.CDS or GRMZM2G162800_T02.CDS or GRMZM2G419806_T02.CDS or GRMZM2G142383_T01.CDS or GRMZM2G111511_T01.CDS or GRMZM2G111511_T02.CDS or GRMZM2G069422_T01.CDS or GRMZM2G111511_T03.CDS or GRMZM2G156158_T01.CDS or GRMZM2G320325_T01.CDS or GRMZM2G164649_T03.CDS or GRMZM2G062854_T01.CDS or GRMZM2G320325_T03.CDS or GRMZM2G162968_T01.CDS or GRMZM2G016602_T03.CDS or GRMZM2G087598_T02.CDS or GRMZM2G043453_T02.CDS or GRMZM2G016602_T02.CDS or GRMZM2G389118_T01.CDS or GRMZM2G387383_T01.CDS or GRMZM2G156158_T02.CDS or GRMZM2G175867_T01.CDS or GRMZM5G868168_T03.CDS or GRMZM2G177070_T01.CDS or GRMZM2G113056_T02.CDS or GRMZM2G069422_T02.CDS or GRMZM2G130121_T01.CDS or GRMZM2G072865_T06.CDS or GRMZM2G448142_T01.CDS or GRMZM2G072865_T02.CDS or GRMZM2G385622_T01.CDS or GRMZM2G158024_T02.CDS or GRMZM2G463280_T01.CDS or GRMZM2G156158_T03.CDS or GRMZM2G127230_T01.CDS or GRMZM2G111511_T04.CDS or GRMZM2G463280_T02.CDS or GRMZM2G074103_T02.CDS or GRMZM2G149567_T02.CDS or GRMZM2G058954_T01.CDS or GRMZM5G868168_T01.CDS or GRMZM2G142383_T02.CDS or GRMZM2G074103_T01.CDS or GRMZM2G003984_T01.CDS or GRMZM2G164649_T04.CDS or GRMZM2G351125_T01.CDS or GRMZM2G072865_T04.CDS or GRMZM2G164649_T02.CDS or GRMZM2G009443_T01.CDS or GRMZM2G156069_T01.CDS or GRMZM2G074103_T03.CDS or GRMZM2G074103_T04.CDS or GRMZM2G123922_T01.CDS or GRMZM2G172230_T01.CDS or GRMZM2G158024_T01.CDS or GRMZM2G001084_T01.CDS or GRMZM2G111511_T05.CDS or GRMZM2G016602_T01.CDS or GRMZM2G163193_T02.CDS or GRMZM2G128434_T01.CDS or GRMZM2G448142_T03.CDS or GRMZM2G113056_T01.CDS or GRMZM2G119345_T02.CDS or GRMZM2G164649_T01.CDS or GRMZM2G004040_T01.CDS or GRMZM2G072865_T01.CDS or GRMZM2G162529_T02.CDS or GRMZM2G087598_T03.CDS or GRMZM2G419806_T03.CDS or GRMZM2G126361_T02.CDS or GRMZM2G110408_T02.CDS or GRMZM2G164835_T01.CDS or GRMZM2G072865_T03.CDS or GRMZM2G399212_T01.CDS or GRMZM2G110408_T03.CDS or GRMZM5G868168_T04.CDS or GRMZM2G035338_T01.CDS or GRMZM2G026024_T01.CDS or GRMZM2G048836_T01.CDS or GRMZM2G016602_T04.CDS or GRMZM2G011319_T01.CDS or GRMZM2G348956_T01.CDS or GRMZM2G147819_T01.CDS or GRMZM2G126361_T03.CDS or GRMZM2G444034_T01.CDS or GRMZM2G077361_T01.CDS or GRMZM5G868168_T02.CDS or GRMZM2G162800_T03.CDS or GRMZM2G448142_T02.CDS or GRMZM2G149567_T01.CDS or GRMZM2G419806_T01.CDS or GRMZM2G163193_T03.CDS or GRMZM2G119345_T01.CDS or GRMZM2G011319_T02.CDS or GRMZM2G302233_T01.CDS or GRMZM2G162282_T01.CDS or GRMZM5G808402_T01.CDS or GRMZM2G105570_T01.CDS or GRMZM2G116634_T02.CDS or GRMZM2G072865_T05.CDS or GRMZM2G043453_T01.CDS or GRMZM2G087598_T01.CDS or GRMZM2G026024_T02.CDS
   Note: Evidence and GPR from Uniprot or BRENDA

195. D-alanine:oxygen oxidoreductase (deaminating) (R05861), EC 1.4.3.19, 1.4.3.3
   H2O, water + O2, oxygen + D-Alanine => Ammonia + Pyruvate + Hydrogen peroxide  (chloroplast)
   Genes: GRMZM2G025977_T02.CDS or GRMZM2G025977_T03.CDS or GRMZM2G025977_T01.CDS
   Note: Evidence and GPR from Uniprot or BRENDA

196. 5,6-dihydrouracil amidohydrolase (R02269), EC 3.5.2.2
   H2O, water + 5,6-Dihydrouracil <=> 3-Ureidopropionate  (chloroplast)
   Genes: unknown gene
   Note: Evidence and GPR from Uniprot or BRENDA

197. dCTP aminohydrolase (R02325), EC 3.5.4.13
   H2O, water + dCTP => Ammonia + 3 H+, proton + dUTP  (chloroplast)
   Note: Evidence and GPR from Uniprot or BRENDA

198. spontaneous NADPH damaging; MNXR159750 (NADPH_dmg_h)
   H2O, water + NADPH => (6S)-6beta-Hydroxy-1,4,5,6-tetrahydronicotinamide-adenine dinucleotide phosphate  (chloroplast)

199. ATP:GDP phosphotransferase (R00330), EC 2.7.4.6
   Adenosine 5-triphosphate + Guanosine diphosphate => Adenosine 5-diphosphate + Guanosine triphosphate  (chloroplast)
   Genes: ATAre_6_5G61300

200. ATP:GTP 3'-diphosphotransferase (R00429), EC 2.7.6.5
   Adenosine 5-triphosphate + Guanosine triphosphate => Adenosine 5-monophosphate + Guanosine 3'-diphosphate 5'-triphosphate  (chloroplast)
   Genes: At1g54130 or At3g17470 or At3g14050 or At4g02260
   Note: Imported from aragem model, gpr from Uniprot

201. GTP:cytidine 5'-phosphotransferase (R00517), EC 2.7.1.48
   Guanosine triphosphate + Cytidine => Guanosine diphosphate + Cytidine 5-monophosphate + H+, proton  (chloroplast)
   Genes: At3g27190 or At5g40870
   Note: Imported from aragem model, gpr from Uniprot

202. succinate:quinone oxidoreductase (R02164), EC 1.3.5.1
   Quinone + Succinate => 2 H+, proton + Fumarate + Hydroquinone  (chloroplast)
   Note: Imported from aragem model, gpr from Uniprot

203. ent-copalyl-diphosphate diphosphate-lyase (cyclizing, ent-isokaurene-forming) (R09903), EC 4.2.3.103
   ent-Copalyl diphosphate => Diphosphate, Pyrophosphate + 3 H+, proton + ent-Isokaurene  (chloroplast)
   Genes: Pp1s130_5V6.1
   Note: Imported from aragem model, gpr from Uniprot

204. ent-copalyl-diphosphate diphosphate-lyase (R05092), EC 4.2.3.19
   ent-Copalyl diphosphate => Diphosphate, Pyrophosphate + 3 H+, proton + ent-Kaurene  (chloroplast)
   Genes: At1g79460
   Note: Imported from aragem model, gpr from Uniprot

205. dimethylallyl-diphosphate diphosphate-lyase (isoprene-forming) (R08199), EC 4.2.3.27
   Dimethylallyl_diphosphate => Diphosphate, Pyrophosphate + Isoprene  (chloroplast)
   Genes: Q50L36
   Note: Evidence and GPR from Uniprot or BRENDA

206. (2E,6E)-farnesyl diphosphate synthase (FPPS_h), EC 2.5.1.10
   [PR0101] Isopentenyl_diphosphate + Geranyl_diphosphate => Diphosphate, Pyrophosphate + [PR010301] trans_trans-Farnesyl_diphosphate  (chloroplast)
   Genes: ATAre_6_3G23510 or ATAre_6_3G23540 or ATAre_6_3G23560 or ATAre_6_3G37910 or ATAre_6_3G23510 or ATAre_6_3G23540 or ATAre_6_3G23560 or ATAre_6_3G37910 or (ATAre_6_4G45540 and (ATAre_6_2G18530 or ATAre_6_4G43870))

207. geranyl-diphosphate diphosphate-lyase [cyclizing; (4S)-limonene-forming] (R02013), EC 4.2.3.16
   Geranyl_diphosphate => Diphosphate, Pyrophosphate + (S)-Limonene  (chloroplast)
   Genes: A0A1D6LTV0
   Note: Imported from aragem model, gpr from Uniprot

208. geranylgeranyl-diphosphate:geranylgeranyl-diphosphate geranylgeranyltransferase (R07916), EC 2.5.1.32
   2 Geranylgeranyl_diphosphate => 2 Diphosphate, Pyrophosphate + all-trans-Phytoene  (chloroplast)
   Genes: At5g17230
   Note: Imported from aragem model, gpr from Uniprot

209. CDP-ME_kinase (CDPMEK_h), EC 2.7.1.148
   Adenosine 5-triphosphate + 4-Cytidine_5-diphospho-2-C-methyl-D-erythritol => Adenosine 5-diphosphate + H+, proton + 2-Phospho-4-cytidine_5-diphospho-2-C-methyl-D-erythritol  (chloroplast)
   Genes: ATAre_6_2G26050

210. 2-Phospho-4-(cytidine 5'-diphospho)-2-C-methyl-D-erythritol CMP-lyase (cyclizing) (R05637), EC 4.6.1.12
   2-Phospho-4-cytidine_5-diphospho-2-C-methyl-D-erythritol => Cytidine 5-monophosphate + 2-C-Methyl-D-erythritol 2 4-cyclodiphosphate  (chloroplast)
   Genes: ATAre_6_1G56150

211. ATP:dADP phosphotransferase (R01137), EC 2.7.4.6
   Adenosine 5-triphosphate + dADP => Adenosine 5-diphosphate + dATP  (chloroplast)
   Genes: ATAre_6_5G61300

212. Ribokinase (RibK_h), EC 2.7.1.15
   Adenosine 5-triphosphate + D-Ribose => Adenosine 5-diphosphate + H+, proton + D-Ribose 5-phosphate  (chloroplast)
   Genes: ATAre_6_1G25810

213. Ru5P kinase (Ru5PK_h), EC 2.7.1.19
   Adenosine 5-triphosphate + Ribulose 5-phosphate => Adenosine 5-diphosphate + H+, proton + Ribulose 1,5-bisphosphate  (chloroplast)
   Genes: ATAre_6_1G38400

214. formate:N1-(5-phospho-beta-D-ribosyl)glycinamide ligase (ADP-forming) (R06974), EC 6.3.1.21
   Adenosine 5-triphosphate + Formate + 5-phosphoribosylglycineamide => Adenosine 5-diphosphate + Orthophosphate + H+, proton + 5-phosphoribosyl-formylglycinamide  (chloroplast)
   Genes: GRMZM2G155626_T01.CDS
   Note: Evidence and GPR from Uniprot or BRENDA

215. D-glucose-6-phosphate:NADP+ 1-oxidoreductase (R00835), EC 1.1.1.49
   NADP+ + D-Glucose 6-phosphate => NADPH + 3 H+, proton + Glucono-delta-lactone-6-phosphate  (chloroplast)
   Genes: ATAre_6_1G18150 or ATAre_6_1G32390 or ATAre_6_5G20930 or ATAre_6_5G35820

216. 1-(5'-phosphoribosyl)-5-amino-4-(N-succinocarboxamide)-imidazole AMP-lyase (R04559), EC 4.3.2.2
   (2S)-2-[5-amino-1-(5-O-phosphonato-beta-D-ribosyl)imidazole-4-carboxamido]succinate => Fumarate + 5-amino-1-(5-phospho-D-ribosyl)imidazole-4-carboxamide  (chloroplast)
   Genes: ATAre_6_1G41180 or ATAre_6_4G25870

217. violaxanthin-neoxanthin isomerase (epoxide-opening) (R06948), EC 5.3.99.9
   Violaxanthin <=> neoxanthin  (chloroplast)

218. rxn04758 (R06949), EC 1.14.15.24
   neoxanthin <=> 9'-cis-Neoxanthin  (chloroplast)
   Genes: ATAre_6_4G32650 or ATAre_6_5G50840

219. 9'-cis-Neoxanthin:9-cis-epoxycarotenoid dioxygenase (R06952), EC 1.13.11.51
   O2, oxygen + 9'-cis-Neoxanthin <=> Xanthoxin + C25-Allenic-apo-aldehyde  (chloroplast)
   Genes: ATAre_6_3G23450

220. UDPG epimerase (UGE_h), EC 5.1.3.2
   UDP-Glucose <=> UDP-alpha-D-galactose  (chloroplast)
   Genes: ATAre_6_2G37770

221. 13-lipoperoxidase (LOX_h), EC 1.13.11.12
   O2, oxygen [chloroplast] + [FA0101] FA 18:3(9Z,12Z,15Z) [chloroplastMembrane] => [FA0200] FA 18:3;O2 [(9Z,11E,15Z)-(13S)-Hydroperoxyoctadeca-9,11,15-trienoate] [chloroplastMembrane]
   Genes: ATAre_6_1G59650 or ATAre_6_1G64300 or ATAre_6_3G40930

222. Allene oxide synthase (AOS_h), EC 4.2.1.92
   [FA0200] FA 18:3;O2 [(9Z,11E,15Z)-(13S)-Hydroperoxyoctadeca-9,11,15-trienoate] [chloroplastMembrane] => H2O, water [chloroplast] + [FA0200] FA 18:4;O [(9Z)-(13S)-12,13-Epoxyoctadeca-9,11,15-trienoate] [chloroplastMembrane]
   Genes: ATAre_6_5G41410

223. Allene oxide cyclase (AOX_h), EC 5.3.99.6
   [FA0200] FA 18:4;O [(9Z)-(13S)-12,13-Epoxyoctadeca-9,11,15-trienoate] => [FA0201] FA 18:4;O [(15Z)-12-Oxophyto-10,15-dienoate]  (chloroplastMembrane)
   Genes: ATAre_6_3G34550 or ATAre_6_3G34560 or ATAre_6_3G34570

224. 7,9,7',9'-tetracis-lycopene cis-trans-isomerase (R07512), EC 5.2.1.13
   7,9,7',9'-tetracis-Lycopene => Lycopene  (chloroplast)
   Genes: At1g06820
   Note: Imported from aragem model, gpr from Uniprot

225. violaxanthin:ascorbate oxidoreductase (R10055), EC 1.23.5.1
   2 Ascorbate + Violaxanthin => 2 H2O, water + 2 Dehydroascorbate + Zeaxanthin  (chloroplast)
   Genes: At1g08550
   Note: Imported from aragem model, gpr from Uniprot

226. (S)-malate:NAD+ oxidoreductase (decarboxylating) (R00214), EC 1.1.1.38, 1.1.1.39
   NAD+ + Malate => NADH + CO2, carbon dioxide + Pyruvate  (chloroplast)
   Note: Imported from aragem model, gpr from Uniprot

227. 1D-myo-inositol-3-phosphate lyase (isomerizing) (R07324), EC 5.5.1.4
   D-Glucose 6-phosphate => 1D-myo-Inositol 3-phosphate  (chloroplast)

228. Fe2+:NAD+ oxidoreductase; (R00092), EC 1.16.1.7
   NADH + 2 Fe3+ => NAD+ + H+, proton + 2 Fe2+  (chloroplast)
   Genes: At5g49740
   Note: Imported from aragem model, gpr from Uniprot

229. R07510, EC 1.14.99.-
   15-cis-Phytoene + 2 Plastoquinone-9 => 9,9'-dicis-zeta-Carotene + 2 Plastoquinol-9  (chloroplast)
   Genes: At4g19170 or At3g63520
   Note: Imported from aragem model, gpr from Uniprot; Modified to account for stoichiometry; Mechanism unknown

230. R11100, EC 4.1.99.1, 4.1.99.2, 4.3.1.17, 4.3.3.8
   Dehydroalanine => 2-Iminopropanoate  (chloroplast)
   Genes: P25306
   Note: Evidence and GPR from Uniprot or BRENDA

231. valine:(S)-3-methyl-2-oxopentanoate aminotransferase (R02200), EC 2.6.1.32
   L-Valine + (S)-3-Methyl-2-oxopentanoic acid => H+, proton + 3-Methyl-2-oxobutanoate + L-Isoleucine  (chloroplast)
   Genes: unknown gene
   Note: Evidence and GPR from Uniprot or BRENDA

232. 2-acetolactate methylmutase (R03052), EC 5.4.99.3
   2-Acetolactate => 3-Hydroxy-3-methyl-2-oxobutanoic acid  (chloroplast)
   Genes: GRMZM2G004382_T02.CDS or GRMZM2G004382_T01.CDS
   Note: Evidence and GPR from Uniprot or BRENDA

233. 5-O-(1-Carboxyvinyl)-3-phosphoshikimate phosphate-lyase (chorismate-forming) (R01714), EC 4.2.3.5
   5-Enolpyruvyl-shikimate-3-phosphate => Orthophosphate + Chorismate  (chloroplast)
   Genes: ATAre_6_1G44310

234. sedoheptulose 1,7-bisphosphate D-glyceraldehyde-3-phosphate-lyase (R01829), EC 4.1.2.13
   Sedoheptulose 1,7-bisphosphate <=> Dihydroxyacetone phosphate + Erythrose 4-phosphate  (chloroplast)
   Genes: ATAre_6_2G10120 or ATAre_6_2G21130 or ATAre_6_4G46010

235. Quinolinate synthase (QS_h), EC 2.5.1.72
   Dihydroxyacetone phosphate + iminoaspartate => 2 H2O, water + Orthophosphate + H+, proton + quinolinate  (chloroplast)
   Genes: ATAre_6_5G48630

236. D-erythro-1-(Imidazol-4-yl)glycerol 3-phosphate hydro-lyase (R03457), EC 4.2.1.19
   D-erythro-1-(Imidazol-4-yl)glycerol 3-phosphate => H2O, water + 3-(Imidazol-4-yl)-2-oxopropyl phosphate  (chloroplast)
   Genes: ATAre_6_3G31530 or ATAre_6_4G22160

237. phosphoenolpyruvate:3-phosphoshikimate 5-O-(1-carboxyvinyl)-transferase (R03460), EC 2.5.1.19
   Phosphoenolpyruvate + Shikimate 3-phosphate <=> Orthophosphate + 5-Enolpyruvyl-shikimate-3-phosphate  (chloroplast)
   Genes: ATAre_6_1G44320 or ATAre_6_2G44030

238. R12689, EC 2.8.1.2
   Mercaptopyruvate + [Protein]-L-cysteine => Pyruvate + H+, proton + [Protein]-S-sulfanyl-L-cysteine  (chloroplast)
   Note: Evidence and GPR from Uniprot or BRENDA